Biotin metabolism in Afipia birgiae 34632
Subsystem of AGORA 1.03 Afipia birgiae 34632, a genome-scale metabolic model of Afipia birgiae 34632. It holds 8 reactions and 12 genes.

1. 8-amino-7-oxononanoate synthase (AOXSr), EC 2.3.1.47
   L-alanine + H+ + Pimeloyl-CoA <=> 8-Amino-7-oxononanoate + CO2 + CoA  (cytosol)
   Genes: g.25402.CDS.271

2. adenosylmethionine-8-amino-7-oxononanoate transaminase (AMAOTr), EC 2.6.1.62
   8-Amino-7-oxononanoate + S-Adenosyl-L-methionine <=> S-Adenosyl-4-methylthio-2-oxobutanoate + 7,8-Diaminononanoate  (cytosol)
   Genes: 1197906.5.peg.741

3. dethiobiotin synthase (DBTS), EC 6.3.3.3
   ATP + CO2 + 7,8-Diaminononanoate => ADP + Dethiobiotin + 3 H+ + phosphate  (cytosol)
   Genes: 1197906.5.peg.740

4. Biotin synthase (BTS4), EC 2.8.1.6
   S-Adenosyl-L-methionine + Dethiobiotin + Sulfur => Biotin + 5-Deoxyadenosine + H+ + L-methionine  (cytosol)
   Genes: 1197906.5.peg.76

5. 8-amino-7-oxononanoate synthase (pimeloyl-ACP) (AOXSr2), EC 2.3.1.47
   L-alanine + H+ + Pimeloyl-ACP <=> 8-Amino-7-oxononanoate + acyl carrier protein + CO2  (cytosol)
   Genes: 1197906.5.peg.739

6. biotin-[acetyl-CoA-carboxylase] ligase, irreversible (BACCLi)
   Biotinyl-5-AMP + Diphosphate => ATP + Biotin + H+  (cytosol)
   Genes: g.25402.CDS.1131 or g.25402.CDS.2658

7. biotin-carboxyl-carrier-protein:carbon-dioxide ligase (ADP-forming) (BTNCLi)
   Holocarboxylase (biotin covalent bound to Lys residue of apoC) + ATP + Bicarbonate => ADP + Carboxybiotin-carboxyl-carrier protein + H+ + phosphate  (cytosol)
   Genes: g.25402.CDS.2902 and (g.25402.CDS.2058 or g.25402.CDS.3795) and unknown genes

8. Biotinidase (Biotin) (BTND1), EC 3.5.1.12
   Biocytin + H2O => Biotin + L-lysinium(1+)  (cytosol)
   Genes: g.25402.CDS.4852 or g.25402.CDS.2247